Butanoate metabolism in Escherichia coli KTE185
Subsystem of AGORA2 Escherichia coli KTE185, a genome-scale metabolic model of Escherichia coli KTE185, version 2.01. It holds 8 reactions and 9 genes.

- (S)-3-hydroxybutanoyl-CoA(4-) ⇌ (R)-3-hydroxybutanoyl-CoA(4-) in the cytosol. (S)-3-Hydroxybutanoyl-coa[c] 3-epimerase (EC 5.1.2.3), encoded by (A13G_RS10595 or A13G_RS00080) or (A13G_RS00080 or A13G_RS10595). MetaNetX MNXR6494.
- Acetoacetyl-CoA + Acetate ⇌ Acetoacetate + Acetyl-CoA in the cytosol. Acetyl-CoA:acetoacetyl-CoA transferase, reversible (EC 2.8.3.8), encoded by (A13G_RS11175 or A13G_RS13810) and (A13G_RS13810 or A13G_RS11170). MetaNetX MNXR340.
- (R)-3-hydroxybutyrate + NAD+ ⇌ Acetoacetate + H+ + NADH in the cytosol. (R)-3-Hydroxybutanoate:NAD+ oxidoreductase (EC 1.1.1.30), encoded by A13G_RS08370. MetaNetX MNXR943.
- Acetate + Butanoyl-CoA ⇌ Acetyl-CoA + Butyrate in the cytosol. Acetyl-CoA:butyrate-CoA transferase, reversible (EC 2.8.3.8), encoded by (A13G_RS13810 or A13G_RS11170) and (A13G_RS11175 or A13G_RS13810). MetaNetX MNXR980.
- FAD + glutaryl-CoA(5-) + H+ → crotonoyl-CoA(4-) + CO2 + FADH2 in the cytosol. glutaryl-CoA dehydrogenase (EC 1.3.8.6), no gene assigned. MetaNetX MNXR83034.
- crotonoyl-CoA(4-) + H+ + NADH ⇌ Butanoyl-CoA + NAD+ in the cytosol. acyl-CoA dehydrogenase (butanoyl-CoA) (EC 1.3.8.1), encoded by A13G_RS20840. MetaNetX MNXR410.
- D-Malate + NAD+ → CO2 + NADH + Pyruvate in the cytosol. malate decarboxylating oxidoreductase (decarboxylating) (EC 1.1.1.83), encoded by A13G_RS0125145 and A13G_RS0125145. MetaNetX MNXR3382.
- H2O + NAD+ + Succinic semialdehyde ⇌ 2 H+ + NADH + Succinate in the cytosol. succinate-semialdehyde dehydrogenase (NAD), reversible (EC 1.2.1.16, 1.2.1.24), encoded by A13G_RS14490. MetaNetX MNXR4909.

Genes: A13G_RS10595, A13G_RS00080, A13G_RS11175, A13G_RS13810, A13G_RS11170, A13G_RS20840, A13G_RS08370, A13G_RS0125145, A13G_RS14490